# Terpenoid backbone biosynthesis - Pseudomonas sp. MT-1
KEGG pathway psmt00900
Organism: Pseudomonas sp. MT-1 (Prokaryotes > Bacteria > other Gammaproteobacteria > Pseudomonas)
Genes are placed on KEGG's reference pathway by orthology. The organism may not use every step.
Class: Metabolism > Metabolism of terpenoids and polyketides

[C5 isoprenoid biosynthesis, non-mevalonate pathway (module M00096, complete in this genome)]
(1) D-Glyceraldehyde 3-phosphate + Pyruvate <=> 1-Deoxy-D-xylulose 5-phosphate. Pyruvate + D-Glyceraldehyde 3-phosphate <=> 1-Deoxy-D-xylulose 5-phosphate + CO2 (R05636, EC 2.2.1.7). Catalysed by 1-deoxy-D-xylulose-5-phosphate synthase: MT1_1066.
(2) 1-Deoxy-D-xylulose 5-phosphate => 2-C-Methyl-D-erythritol 4-phosphate. 2-C-Methyl-D-erythritol 4-phosphate + NADP+ <=> 1-Deoxy-D-xylulose 5-phosphate + NADPH + H+ (R05688, EC 1.1.1.267). Catalysed by 1-deoxy-D-xylulose-5-phosphate reductoisomerase: MT1_3337.
(3) 2-C-Methyl-D-erythritol 4-phosphate => 4-(Cytidine 5'-diphospho)-2-C-methyl-D-erythritol. 2-C-Methyl-D-erythritol 4-phosphate + CTP <=> 4-(Cytidine 5'-diphospho)-2-C-methyl-D-erythritol + Diphosphate (R05633, EC 2.7.7.60). Catalysed by 2-C-methyl-D-erythritol 4-phosphate cytidylyltransferase: MT1_3321.
(4) 4-(Cytidine 5'-diphospho)-2-C-methyl-D-erythritol => 2-Phospho-4-(cytidine 5'-diphospho)-2-C-methyl-D-erythritol. 4-(Cytidine 5'-diphospho)-2-C-methyl-D-erythritol + ATP <=> 2-Phospho-4-(cytidine 5'-diphospho)-2-C-methyl-D-erythritol + ADP (R05634, EC 2.7.1.148). Catalysed by 4-diphosphocytidyl-2-C-methyl-D-erythritol kinase: MT1_1376.
(5) 2-Phospho-4-(cytidine 5'-diphospho)-2-C-methyl-D-erythritol => 2-C-Methyl-D-erythritol 2,4-cyclodiphosphate. 2-Phospho-4-(cytidine 5'-diphospho)-2-C-methyl-D-erythritol <=> 2-C-Methyl-D-erythritol 2,4-cyclodiphosphate + CMP (R05637, EC 4.6.1.12). Catalysed by 2-C-methyl-D-erythritol 2,4-cyclodiphosphate synthase: MT1_3313.
(6) 2-C-Methyl-D-erythritol 2,4-cyclodiphosphate => 1-Hydroxy-2-methyl-2-butenyl 4-diphosphate. 2-C-Methyl-D-erythritol 2,4-cyclodiphosphate + 2 Reduced ferredoxin <=> 1-Hydroxy-2-methyl-2-butenyl 4-diphosphate + H2O + 2 Oxidized ferredoxin (R08689, EC 1.17.7.1). Catalysed by (E)-4-hydroxy-3-methylbut-2-enyl-diphosphate synthase: MT1_1571. Alternatively: 1-Hydroxy-2-methyl-2-butenyl 4-diphosphate + H2O + Oxidized flavodoxin <=> 2-C-Methyl-D-erythritol 2,4-cyclodiphosphate + Reduced flavodoxin (R10859, EC 1.17.7.3). Catalysed by (E)-4-hydroxy-3-methylbut-2-enyl-diphosphate synthase: MT1_1571.
(7) 1-Hydroxy-2-methyl-2-butenyl 4-diphosphate => Isopentenyl diphosphate. 1-Hydroxy-2-methyl-2-butenyl 4-diphosphate + 2 Reduced ferredoxin + 2 H+ <=> Isopentenyl diphosphate + 2 Oxidized ferredoxin + H2O (R05884, EC 1.17.7.4). Catalysed by 4-hydroxy-3-methylbut-2-en-1-yl diphosphate reductase: MT1_3998.
(8) Isopentenyl diphosphate <=> Dimethylallyl diphosphate (R01123, EC 5.3.3.2). Catalysed by isopentenyl-diphosphate Delta-isomerase: MT1_0860.

[C10-C20 isoprenoid biosynthesis, bacteria (module M00364, complete in this genome)]
(1) Dimethylallyl diphosphate + Isopentenyl diphosphate => Geranyl diphosphate. Dimethylallyl diphosphate + Isopentenyl diphosphate <=> Diphosphate + Geranyl diphosphate (R01658, EC 2.5.1.1). Catalysed by geranylgeranyl diphosphate synthase, type II: MT1_0859, MT1_1067.
(2) Geranyl diphosphate + Isopentenyl diphosphate => trans,trans-Farnesyl diphosphate. Geranyl diphosphate + Isopentenyl diphosphate <=> Diphosphate + trans,trans-Farnesyl diphosphate (R02003, EC 2.5.1.10). Catalysed by geranylgeranyl diphosphate synthase, type II: MT1_0859, MT1_1067.
(3) trans,trans-Farnesyl diphosphate + Isopentenyl diphosphate => Geranylgeranyl diphosphate. trans,trans-Farnesyl diphosphate + Isopentenyl diphosphate <=> Diphosphate + Geranylgeranyl diphosphate (R02061, EC 2.5.1.29). Catalysed by geranylgeranyl diphosphate synthase, type II: MT1_0859, MT1_1067.

[Further reactions]
Acetyl-CoA <=> Acetoacetyl-CoA. 2 Acetyl-CoA <=> CoA + Acetoacetyl-CoA (R00238, EC 2.3.1.9). Catalysed by acetyl-CoA C-acetyltransferase: MT1_2162, MT1_2220, MT1_2270, MT1_3680.
trans-Anhydromevalonate 5-phosphate => Isopentenyl phosphate. trans-Anhydromevalonate 5-phosphate <=> Isopentenyl phosphate + CO2 (R12895, EC 4.1.1.126). Catalysed by flavin prenyltransferase: MT1_1085.
1-Hydroxy-2-methyl-2-butenyl 4-diphosphate => Dimethylallyl diphosphate. Dimethylallyl diphosphate + 2 Oxidized ferredoxin + H2O <=> 1-Hydroxy-2-methyl-2-butenyl 4-diphosphate + 2 Reduced ferredoxin + 2 H+ (R08210, EC 1.17.7.4). Catalysed by 4-hydroxy-3-methylbut-2-en-1-yl diphosphate reductase: MT1_3998.
trans,trans-Farnesyl diphosphate => di-trans,poly-cis-Undecaprenyl diphosphate. trans,trans-Farnesyl diphosphate + 8 Isopentenyl diphosphate <=> di-trans,poly-cis-Undecaprenyl diphosphate + 8 Diphosphate (R06447, EC 2.5.1.31). Catalysed by undecaprenyl diphosphate synthase: MT1_3339.
trans,trans-Farnesyl diphosphate => all-trans-Octaprenyl diphosphate. trans,trans-Farnesyl diphosphate + 5 Isopentenyl diphosphate <=> all-trans-Octaprenyl diphosphate + 5 Diphosphate (R09248, EC 2.5.1.90). Catalysed by octaprenyl-diphosphate synthase: MT1_4011.

[Modules complete in this genome]
C10-C20 isoprenoid biosynthesis, bacteria (M00364)
C5 isoprenoid biosynthesis, non-mevalonate pathway (M00096)
